Cardiolipin Biosynthesis CL(i-14:0/a-13:0/a-17:0/a-15:0) (SMP0060886, PW061836)

Organism: Homo sapiens
Category: Disease

Summary:
Cardiolipin (CL) is an important component of the inner mitochondrial membrane where it constitutes about 20% of the total lipid composition. It is essential for the optimal function of numerous enzymes that are involved in mitochondrial energy metabolism. (Wikipedia) Cardiolipin biosynthesis occurs mainly in the mitochondria, but there also exists an alternative synthesis route for CDP-diacylglycerol that takes place in the endoplasmic reticulum. This second route may supplement this pathway. All membrane-localized enzymes are coloured dark green in the image. First, dihydroxyacetone phosphate (or glycerone phosphate) from glycolysis is used by the cytosolic enzyme glycerol-3-phosphate dehydrogenase [NAD(+)] to synthesize sn-glycerol 3-phosphate. Second, the mitochondrial outer membrane enzyme glycerol-3-phosphate acyltransferase esterifies an acyl-group to the sn-1 position of sn-glycerol 3-phosphate to form 1-acyl-sn-glycerol 3-phosphate (lysophosphatidic acid or LPA). Third, the enzyme 1-acyl-sn-glycerol-3-phosphate acyltransferase converts LPA into phosphatidic acid (PA or 1,2-diacyl-sn-glycerol 3-phosphate) by esterifying an acyl-group to the sn-2 position of the glycerol backbone. PA is then transferred to the inner mitochondrial membrane to continue cardiolipin synthesis. Fourth, magnesium-dependent phosphatidate cytidylyltransferase catalyzes the conversion of PA into CDP-diacylglycerol. Fifth, CDP-diacylglycerol--glycerol-3-phosphate 3-phosphatidyltransferase synthesizes phosphatidylglycerophosphate (PGP). Sixth, phosphatidylglycerophosphatase and protein-tyrosine phosphatase dephosphorylates PGP to form phosphatidylglycerol (PG). Last, cardiolipin synthase catalyzes the synthesis of cardiolipin by transferring a phosphatidyl group from a second CDP-diacylglycerol to PG. It requires a divalent metal cation cofactor. Newly synthesized cardiolipins undergo remodeling, a process carried out by the enzyme tafazzin. A mutated tafazzin gene disrupts this post-synthetic remodeling and causes Barth syndrome (BTHS), an X-linked human disease (PMID: 16973164). BTHS patients seem to lack acyl specificity and consequently, many potential cardiolipin species can exist (PMID: 16226238).

Steps:
1. NADH + Dihydroxyacetone phosphate + Hydrogen Ion => NAD + Glycerol 3-phosphate; catalysed by Glycerol-3-phosphate dehydrogenase [NAD(+)], cytoplasmic (GPD1)
2. Isotetradecanoyl-CoA + Glycerol 3-phosphate => Coenzyme A + LPA(i-14:0/0:0); catalysed by Glycerol-3-phosphate acyltransferase 1, mitochondrial (GPAM)
3. LPA(i-14:0/0:0) + Anteisotridecanoyl-CoA => Coenzyme A + PA(i-14:0/a-13:0); catalysed by 1-acyl-sn-glycerol-3-phosphate acyltransferase epsilon (AGPAT5)
4. Cytidine triphosphate + PA(i-14:0/a-13:0) => CDP-DG(i-14:0/a-13:0) + Pyrophosphate; catalysed by Phosphatidate cytidylyltransferase 2 (CDS2); EC 2.7.7.41
5. CDP-DG(i-14:0/a-13:0) + Glycerol 3-phosphate => Cytidine monophosphate + PGP(i-14:0/a-13:0); catalysed by CDP-diacylglycerol--glycerol-3-phosphate 3-phosphatidyltransferase, mitochondrial (PGS1); EC 2.7.8.5
6. Water + PGP(i-14:0/a-13:0) => PG(i-14:0/a-13:0) + Phosphate; catalysed by Phosphatidylglycerophosphatase and protein-tyrosine phosphatase 1 (PTPMT1)
7. CDP-DG(a-17:0/a-15:0) + PG(i-14:0/a-13:0) => Cytidine monophosphate + CL(i-14:0/a-13:0/a-17:0/a-15:0); catalysed by Cardiolipin synthase (CRLS1)

Linked pathways:
Glycolysis via Dihydroxyacetone phosphate

Proteins:
Phosphatidate cytidylyltransferase 2 (CDS2, O95674); Cardiolipin synthase (CRLS1, Q9UJA2); CDP-diacylglycerol--glycerol-3-phosphate 3-phosphatidyltransferase, mitochondrial (PGS1, Q32NB8); Glycerol-3-phosphate acyltransferase 1, mitochondrial (GPAM, Q9HCL2); Glycerol-3-phosphate dehydrogenase [NAD(+)], cytoplasmic (GPD1, P21695); Phosphatidylglycerophosphatase and protein-tyrosine phosphatase 1 (PTPMT1, Q8WUK0); 1-acyl-sn-glycerol-3-phosphate acyltransferase epsilon (AGPAT5, Q9NUQ2)

Metabolites:
Anteisotridecanoyl-CoA; CDP-DG(a-17:0/a-15:0); CDP-DG(i-14:0/a-13:0); CL(i-14:0/a-13:0/a-17:0/a-15:0); Coenzyme A; Cytidine monophosphate; Cytidine triphosphate; Dihydroxyacetone phosphate; Glycerol 3-phosphate; Hydrogen Ion; Isotetradecanoyl-CoA; LPA(i-14:0/0:0); NAD; NADH; PA(i-14:0/a-13:0); PG(i-14:0/a-13:0); PGP(i-14:0/a-13:0); Phosphate; Pyrophosphate; Water

References:
PMID 16678169, PMID 21173190, PMID 22409430, PMID 18238778, PMID 16460752, PMID 24549054, PMID 7772607, PMID 14702039, PMID 17974005